One subsystem of Path2Models BMID000000141877, a genome-scale metabolic model of Streptomyces avermitilis (strain ATCC 31267 / DSM 46492 / JCM 5070 / NCIMB 12804 / NRRL 8165 / MA-4680): 3 reactions and 5 genes.
The model assigns no subsystems; reactions are grouped by the KEGG pathway of their KEGG reaction, so a group may be only a fragment of its pathway. Arrows are two-way because the pipeline did not curate directions.

1. D-alanine:D-alanine ligase (ADP-forming), EC 6.3.2.4
   H(+) + D-alanyl-D-alanine + ADP + phosphate <=> 2 D-alanine zwitterion + ATP  (intracellular)
   Genes: SAVERM_RS13945 or MetaCyc_GJU1_2695_MONOMER

2. alanine racemase, EC 5.1.1.1
   D-alanine zwitterion <=> L-alanine zwitterion  (intracellular)
   Genes: alr or MetaCyc_GJU1_5028_MONOMER

3. D-Alanine:2-oxoglutarate aminotransferase, EC 2.6.1.21
   pyruvate + D-glutamate <=> D-alanine zwitterion + 2-oxoglutarate  (intracellular)
   Genes: MetaCyc_GJU1_6895_MONOMER

Genes: SAVERM_RS13945, MetaCyc_GJU1_2695_MONOMER, alr, MetaCyc_GJU1_5028_MONOMER, MetaCyc_GJU1_6895_MONOMER

Subsystem: D-Alanine metabolism